Diaphorobacter-nitroreducens (paromita98/RECONSTRUCTION-OF-GENOME-SCALE-METABOLIC-MODEL): maresin biosynthesis
Organism: Diaphorobacter nitroreducens
26 reactions.

1. Phosphatidylcholine 2-acylhydrolase, EC 3.1.1.4
   H2O + Lecithin <=> H+ + Carboxylic acid + 2-Lysolecithin  (cytosol)
   KEGG R01313, R01315; MetaNetX MNXR106918

2. Plasmenylethanolamine 2-acylhydrolase, EC 3.1.1.4
   H2O + Plasmenylethanolamine <=> H+ + Carboxylic acid + 1-Alkenylglycerophosphoethanolamine  (cytosol)
   KEGG R07379; MetaNetX MNXR111036

3. Plasmanylcholine 2-acylhydrolase, EC 3.1.1.4
   H2O + 1-Radyl-2-acyl-sn-glycero-3-phosphocholine <=> H+ + Carboxylic acid + 1-Alkyl-sn-glycero-3-phosphocholine  (cytosol)
   MetaNetX MNXR111044

4. Plasmenylcholine 2-acylhydrolase, EC 3.1.1.4
   H2O + Plasmenylcholine <=> H+ + Carboxylic acid + 1-Alkenylglycerophosphocholine  (cytosol)
   KEGG R03107; MetaNetX MNXR107951

5. Plasmenylcholine 2-acylhydrolase, EC 3.1.1.4
   H2O + Plasmenylcholine <=> H+ + Alkanate + 1-Alkenylglycerophosphocholine  (cytosol)
   KEGG R03107; MetaNetX MNXR107951

6. Phospholipase A2 (phosphatidate, n-C12:0) (periplasm), EC 3.1.1.4
   H2O + 1,2-didodecanoyl-sn-glycerol 3-phosphate => 2 H+ + ddca + 1-dodecanoyl-sn-glycerol 3-phosphate  (cytosol)

7. Phospholipase A2 (phosphatidate, n-C14:0) (periplasm), EC 3.1.1.4
   H2O + 1,2-ditetradecanoyl-sn-glycerol 3-phosphate => 2 H+ + Myristic acid + 1-tetradecanoyl-sn-glycerol 3-phosphate  (cytosol)

8. Phospholipase A2 (phosphatidate, n-C14:1) (periplasm), EC 3.1.1.4
   H2O + 1,2-ditetradec-7-enoyl-sn-glycerol 3-phosphate => H+ + 1-tetradec-7-enoyl-sn-glycerol 3-phosphate + tetradecenoate  (cytosol)

9. Phospholipase A2 (phosphatidate, n-C16:0) (periplasm), EC 3.1.1.4
   H2O + 1,2-dihexadecanoyl-sn-glycerol 3-phosphate => H+ + Palmitate + 1-hexadecanoyl-sn-glycerol 3-phosphate  (cytosol)

10. Phospholipase A2 (phosphatidate, n-C16:1) (periplasm), EC 3.1.1.4
   H2O + 1,2-dihexadec-9-enoyl-sn-glycerol 3-phosphate => H+ + 1-hexadec-9-enoyl-sn-glycerol 3-phosphate + hexadecenoate  (cytosol)

11. Phospholipase A2 (phosphatidate, n-C18:0) (periplasm), EC 3.1.1.4
   H2O + 1,2-dioctadecanoyl-sn-glycerol 3-phosphate => 2 H+ + 1-octadecanoyl-sn-glycerol 3-phosphate + ocdca  (cytosol)

12. Phospholipase A2 (phosphatidate, n-C18:1) (periplasm), EC 3.1.1.4
   H2O + 1,2-dioctadec-11-enoyl-sn-glycerol 3-phosphate => H+ + 1-octadec-11-enoyl-sn-glycerol 3-phosphate + octadecenoate  (cytosol)

13. Phospholipase A2 (phosphatidylethanolamine, n-C12:0) (periplasm), EC 3.1.1.4
   H2O + phosphatidylethanolamine didodecanoyl => H+ + ddca + 1-Acyl-sn-glycero-3-phosphoethanolamine dodecanoyl  (cytosol)

14. Phospholipase A2 (phosphatidylethanolamine, n-C14:0) (periplasm), EC 3.1.1.4
   H2O + phosphatidylethanolamine ditetradecanoyl => H+ + Myristic acid + 1-Acyl-sn-glycero-3-phosphoethanolamine tetradecanoyl  (cytosol)

15. Phospholipase A2 (phosphatidylethanolamine, n-C14:1) (periplasm), EC 3.1.1.4
   H2O + phosphatidylethanolamine ditetradec-7-enoyl => H+ + tetradecenoate + 1-Acyl-sn-glycero-3-phosphoethanolamine tetradec-7-enoyl  (cytosol)

16. Phospholipase A2 (phosphatidylethanolamine, n-C16:0) (periplasm), EC 3.1.1.4
   H2O + phosphatidylethanolamine dihexadecanoyl => H+ + Palmitate + 1-Acyl-sn-glycero-3-phosphoethanolamine hexadecanoyl  (cytosol)

17. Phospholipase A2 (phosphatidylethanolamine, n-C16:1) (periplasm), EC 3.1.1.4
   H2O + phosphatidylethanolamine dihexadec-9enoyl => H+ + hexadecenoate + 1-Acyl-sn-glycero-3-phosphoethanolamine hexadec-9-enoyl  (cytosol)

18. Phospholipase A2 (phosphatidylethanolamine, n-C18:0) (periplasm), EC 3.1.1.4
   H2O + phosphatidylethanolamine dioctadecanoyl => H+ + ocdca + 2-Acyl-sn-glycero-3-phosphoethanolamine (n-C18:0)  (cytosol)

19. Phospholipase A2 (phosphatidylethanolamine, n-C18:1) (periplasm), EC 3.1.1.4
   H2O + phosphatidylethanolamine dioctadec-11-enoyl => H+ + octadecenoate + L-2-Lysophosphatidylethanolamine  (cytosol)

20. Phospholipase A2 (phosphatidylglycerol, n-C12:0) (periplasm), EC 3.1.1.4
   H2O + Phosphatidylglycerol didodecanoyl => H+ + ddca + 1-Acyl-sn-glycero-3-phosphoglycerol dodecanoyl  (cytosol)

21. Phospholipase A2 (phosphatidylglycerol, n-C14:0) (periplasm), EC 3.1.1.4
   H2O + Phosphatidylglycerol ditetradecanoyl => H+ + Myristic acid + 1-Acyl-sn-glycero-3-phosphoglycerol tetradecanoyl  (cytosol)

22. Phospholipase A2 (phosphatidylglycerol, n-C14:1) (periplasm), EC 3.1.1.4
   H2O + Phosphatidylglycerol ditetradec-7-enoyl => H+ + tetradecenoate + 1-Acyl-sn-glycero-3-phosphoglycerol tetradec-7-enoyl  (cytosol)

23. Phospholipase A2 (phosphatidylglycerol, n-C16:0) (periplasm), EC 3.1.1.4
   H2O + Phosphatidylglycerol dihexadecanoyl => H+ + Palmitate + 1-Acyl-sn-glycero-3-phosphoglycerol hexadecanoyl  (cytosol)

24. Phospholipase A2 (phosphatidylglycerol, n-C16:1) (periplasm), EC 3.1.1.4
   H2O + Phosphatidylglycerol dihexadec-9-enoyl => H+ + hexadecenoate + 1-Acyl-sn-glycero-3-phosphoglycerol hexadec-9-enoyl  (cytosol)

25. Phospholipase A2 (phosphatidylglycerol, n-C18:0) (periplasm), EC 3.1.1.4
   H2O + Phosphatidylglycerol dioctadecanoyl => H+ + ocdca + 1-Acyl-sn-glycero-3-phosphoglycerol octadecanoyl  (cytosol)

26. Phospholipase A2 (phosphatidylglycerol, n-C18:1) (periplasm), EC 3.1.1.4
   H2O + Phosphatidylglycerol dioctadec-11-enoyl => H+ + octadecenoate + 1-Acyl-sn-glycero-3-phosphoglycerol octadec-11-enoyl  (cytosol)